# RNA degradation - Palleronia sp. THAF1
KEGG pathway maru03018
Organism: Palleronia sp. THAF1 (Prokaryotes > Bacteria > Alphaproteobacteria > Palleronia)
Genes are placed on KEGG's reference pathway by orthology. The organism may not use every step.
Class: Genetic Information Processing > Folding, sorting and degradation

## Genes
  rppH (FIU81_16055): RNA pyrophosphohydrolase [K08311; EC 3.6.1.-]
  rne (FIU81_09535): Ribonuclease E [K08300; EC 3.1.26.12]
  eno (FIU81_07015): Enolase [K01689; EC 4.2.1.11]
  pnp (FIU81_14510): Polyribonucleotide nucleotidyltransferase [K00962; EC 2.7.7.8]
  rhlE2 (FIU81_13705): ATP-dependent RNA helicase RhlE [K11927; EC 5.6.2.7]
  rnr (FIU81_01125): Ribonuclease R [K12573; EC 3.1.13.1]
  cshA (FIU81_06595): DEAD-box ATP-dependent RNA helicase CshA [K05592; EC 5.6.2.7]
  recQ2 (FIU81_15130): ATP-dependent DNA helicase RecQ [K03654; EC 5.6.2.4]
  FIU81_15870: hypothetical protein [K03628]
  rnjA (FIU81_06735): Ribonuclease J 1 [K12574; EC 3.1.-.-]
  dnaK (FIU81_00195): Chaperone protein DnaK [K04043]
  groL1 (FIU81_13110): 60 kDa chaperonin 1 [K04077; EC 5.6.1.7]
  hfq (FIU81_07770): RNA-binding protein Hfq [K03666]
  ppk (FIU81_11700): Polyphosphate kinase [K00937; EC 2.7.4.1]
  FIU81_09860: Polyphosphate kinase 2 (PPK2) [K22468; EC 2.7.4.34]
  cca (FIU81_16035): CCA-adding enzyme [K00970; EC 2.7.7.19]
